Automatically generated model for Zebrafish-Muscle-dko - Zebrafish-Muscle-dko (SimonLammmm/ad-pd-retinoid): Fatty acid oxidation
Organism: an organism or community that the file does not name
10 reactions.
The model file names no subsystems; reactions are grouped by the subsystem or pathway that their identifiers have in BiGG, VMH, KEGG or MetaCyc, so a group may be only a fragment of its pathway.

reaction | equation | compartment | EC | gene rule | PMID
trans-Dodec-2-enoyl-CoA reductase [mitochondrial inner membrane] | NADP+ + Dodecanoyl-CoA (n-C12:0CoA) => NADPH + H+ + Trans-Dodec-2-enoyl-CoA | mitochondrial matrix | 1.3.1.38 | - | -
(S)-3-Hydroxydodecanoyl-CoA hydro-lyase [mitochondria] | (S)-3-Hydroxydodecanoyl-CoA <=> H2O + Trans-Dodec-2-enoyl-CoA | mitochondrial matrix | 4.2.1.17 | - | -
(S)-3-Hydroxytetradecanoyl-CoA:NAD+ oxidoreductase [mitochondria] | NAD+ + (S)-3-Hydroxytetradecanoyl-CoA <=> NADH + 3-Oxotetradecanoyl-CoA | mitochondrial matrix | 1.1.1.35, 1.1.1.211 | - | -
(S)-3-hydroxydodecanoyl-CoA:NAD+ oxidoreductase [mitochondria] | NAD+ + (S)-3-Hydroxydodecanoyl-CoA <=> NADH + H+ + 3-Oxododecanoyl-CoA | mitochondrial matrix | 1.1.1.35, 1.1.1.211 | - | -
(S)-hydroxydecanoyl-CoA:NAD+ oxidoreductase [mitochondria] | NAD+ + (S)-3-Hydroxydecanoyl-CoA <=> NADH + H+ + 3-Oxodecanoyl-CoA | mitochondrial matrix | 1.1.1.35, 1.1.1.211 | - | -
(S)-Hydroxydecanoyl-CoA hydro-lyase [mitochondria] | (S)-3-Hydroxydecanoyl-CoA <=> H2O + Trans-Dec-2-enoyl-CoA | mitochondrial matrix | 4.2.1.17 | - | -
trans-Dec-2-enoyl-CoA reductase [mitochondrial inner membrane] | NADPH + H+ + Trans-Dec-2-enoyl-CoA => NADP+ + Decanoyl-CoA (n-C10:0CoA) | mitochondrial matrix | 1.3.1.38 | - | -
acyl-CoA thioesterase family protein [cytosol] | H2O [cytoplasm] + Lnlncacoa c [membrane] => CoA [cytoplasm] + Linolenate [membrane] | several | 3.1.2.2 | - | -
production of propionylcarnitine [cytosol] | Propanoyl-CoA + L-Carnitine => CoA + propionyl-carnitine | cytoplasm | - | - | -
Beta oxidation of fatty acid [mitochondrial outer membrane] | 5 H2O [mitochondrial matrix] + 5 NAD+ [mitochondrial matrix] + 5 CoA [mitochondrial matrix] + 2 FAD [mitochondrial matrix] + Lnlncacoa c [membrane] => 5 NADH [mitochondrial matrix] + 5 Acetyl-CoA [mitochondrial matrix] + 5 H+ [mitochondrial matrix] + 2 FADH2 [mitochondrial matrix] + Octanoyl-CoA (n-C8:0CoA) [mitochondrial matrix] | several | 6.2.1.3 | - | -